Pathway: RNA polymerase - Francisella tularensis subsp. holarctica FSC200
KEGG pathway fti03020
Organism: Francisella tularensis subsp. holarctica FSC200 (Prokaryotes > Bacteria > other Gammaproteobacteria > Francisella)
Projected from a reference pathway through KEGG orthologs, so not all of it need apply to this organism.
Class: Genetic Information Processing > Transcription

[Genes]
rpoB (FTS_1701): DNA-directed RNA polymerase subunit beta [K03043; EC 2.7.7.6]
rpoC (FTS_1700): DNA-directed RNA polymerase, beta' subunit [K03046; EC 2.7.7.6]
rpoA (FTS_0258): DNA-directed RNA polymerase subunit alpha [K03040; EC 2.7.7.6]
rpoA2 (FTS_0614): DNA-directed RNA polymerase subunit alpha [K03040; EC 2.7.7.6]
rpoZ (FTS_1497): DNA-directed RNA polymerase, subunit K/omega [K03060; EC 2.7.7.6]
